One subsystem of Lactobacillus rhamnosus 51B (Tjmoutinho/Lactobacillus), a genome-scale metabolic model of Lacticaseibacillus rhamnosus: 112 reactions and 109 genes.
The model file names no subsystems; reactions are grouped by the subsystem or pathway that their identifiers have in BiGG, VMH, KEGG or MetaCyc, so a group may be only a fragment of its pathway.

1. hydrogenase (ubiquinone-8: 2 protons), EC 1.18.99.1
   2 H+ [cytosol] + H2 [cytosol] + Ubiquinone-8 [cytosol] -> 2 H+ [extracellular] + Ubiquinol-8 [cytosol]
   Genes: 1408180_._3_._peg_._1880 or 1408180_._3_._peg_._1881 or 1408180_._3_._peg_._1882 or 1408180_._3_._peg_._2137

2. L-methionine R-oxide transport via ABC system
   H2O [cytosol] + ATP [cytosol] + L-methionine R-oxide [extracellular] -> ADP [cytosol] + Phosphate [cytosol] + H+ [cytosol] + L-methionine R-oxide [cytosol]
   Genes: (1408180_._3_._peg_._1920 or 1408180_._3_._peg_._315 or 1408180_._3_._peg_._318 or 1408180_._3_._peg_._880) and 1408180_._3_._peg_._320

3. Lead (Pb+2) ABC transporter
   H2O [cytosol] + ATP [cytosol] + Pb [cytosol] -> ADP [cytosol] + Phosphate [cytosol] + H+ [cytosol] + Pb [extracellular]
   Genes: 1408180_._3_._peg_._1762 or 1408180_._3_._peg_._2603

4. glycine transport in/out via proton symport, EC 2.A.3.1.-
   Glycine [extracellular] + H+ [extracellular] <-> Glycine [cytosol] + H+ [cytosol]
   Genes: 1408180_._3_._peg_._168

5. oligopeptide-transporting ATPase, EC 3.6.3.23, 3.A.1.5.-
   H2O [cytosol] + ATP [cytosol] + L-alanylglycine [extracellular] -> ADP [cytosol] + Phosphate [cytosol] + H+ [cytosol] + L-alanylglycine [cytosol]
   Genes: (1408180_._3_._peg_._2003 or 1408180_._3_._peg_._2458 or 1408180_._3_._peg_._2676) or (1408180_._3_._peg_._2005 or 1408180_._3_._peg_._2456 or 1408180_._3_._peg_._2679) or (1408180_._3_._peg_._2004 or 1408180_._3_._peg_._2459 or 1408180_._3_._peg_._2677) or (1408180_._3_._peg_._1309 or 1408180_._3_._peg_._1699 or 1408180_._3_._peg_._2007 or 1408180_._3_._peg_._2455 or 1408180_._3_._peg_._2860 or 1408180_._3_._peg_._348)

6. Dipeptide transport via ABC system (ala-thr), EC 3.A.1.5.-
   H2O [cytosol] + ATP [cytosol] + ala-L-Thr-L [extracellular] -> ADP [cytosol] + Phosphate [cytosol] + H+ [cytosol] + ala-L-Thr-L [cytosol]
   Genes: (1408180_._3_._peg_._2003 or 1408180_._3_._peg_._2458 or 1408180_._3_._peg_._2676) or (1408180_._3_._peg_._2005 or 1408180_._3_._peg_._2456 or 1408180_._3_._peg_._2679) or (1408180_._3_._peg_._2004 or 1408180_._3_._peg_._2459 or 1408180_._3_._peg_._2677) or (1408180_._3_._peg_._1309 or 1408180_._3_._peg_._1699 or 1408180_._3_._peg_._2007 or 1408180_._3_._peg_._2455 or 1408180_._3_._peg_._2860 or 1408180_._3_._peg_._348)

7. Dipeptide transport via ABC system (ala-glu), EC 3.A.1.5.-
   H2O [cytosol] + ATP [cytosol] + ala-L-glu-L [extracellular] -> ADP [cytosol] + Phosphate [cytosol] + H+ [cytosol] + ala-L-glu-L [cytosol]
   Genes: (1408180_._3_._peg_._2003 or 1408180_._3_._peg_._2458 or 1408180_._3_._peg_._2676) or (1408180_._3_._peg_._2005 or 1408180_._3_._peg_._2456 or 1408180_._3_._peg_._2679) or (1408180_._3_._peg_._2004 or 1408180_._3_._peg_._2459 or 1408180_._3_._peg_._2677) or (1408180_._3_._peg_._1309 or 1408180_._3_._peg_._1699 or 1408180_._3_._peg_._2007 or 1408180_._3_._peg_._2455 or 1408180_._3_._peg_._2860 or 1408180_._3_._peg_._348)

8. salicin transport via PEP:Pyr PTS
   Phosphoenolpyruvate [cytosol] + Salicin [extracellular] <-> Pyruvate [cytosol] + Salicin-6P [cytosol]
   Genes: (1408180_._3_._peg_._2127 or 1408180_._3_._peg_._237 or 1408180_._3_._peg_._831) and (1408180_._3_._peg_._2127 or 1408180_._3_._peg_._237 or 1408180_._3_._peg_._831) and (1408180_._3_._peg_._2127 or 1408180_._3_._peg_._237 or 1408180_._3_._peg_._831) and (1408180_._3_._peg_._2794 or 1408180_._3_._peg_._2883)

9. D-glucosamine transport via PEP:Pyr PTS
   Phosphoenolpyruvate [cytosol] + GLUM [extracellular] <-> Pyruvate [cytosol] + D-Glucosamine phosphate [cytosol]
   Genes: 1408180_._3_._peg_._2794 or 1408180_._3_._peg_._2883

10. D-fructose transport via PEP:Pyr PTS
   Phosphoenolpyruvate [cytosol] + D-Fructose [extracellular] <-> Pyruvate [cytosol] + D-fructose-1-phosphate [cytosol]
   Genes: (1408180_._3_._peg_._2794 or 1408180_._3_._peg_._2883) and (1408180_._3_._peg_._484 or 1408180_._3_._peg_._847) and (1408180_._3_._peg_._484 or 1408180_._3_._peg_._847) and 1408180_._3_._peg_._484

11. mannitol transport via PEP:Pyr PTS
   Phosphoenolpyruvate [cytosol] + D-Mannitol [extracellular] <-> Pyruvate [cytosol] + D-mannitol-1-phosphate [cytosol]
   Genes: (1408180_._3_._peg_._2794 or 1408180_._3_._peg_._2883) and 1408180_._3_._peg_._1201 and 1408180_._3_._peg_._1201 and 1408180_._3_._peg_._1203

12. maltose transport via PEP:Pyr PTS
   Phosphoenolpyruvate [cytosol] + Maltose [extracellular] <-> Pyruvate [cytosol] + maltose-6-phosphate [cytosol]
   Genes: (1408180_._3_._peg_._1402 or 1408180_._3_._peg_._842) and (1408180_._3_._peg_._1402 or 1408180_._3_._peg_._842) and (1408180_._3_._peg_._2794 or 1408180_._3_._peg_._2883)

13. sucrose transport via PEP:Pyr PTS
   Phosphoenolpyruvate [cytosol] + Sucrose [extracellular] <-> Pyruvate [cytosol] + 6-Phosphosucrose [cytosol]
   Genes: (1408180_._3_._peg_._2794 or 1408180_._3_._peg_._2883) and 1408180_._3_._peg_._2049 and 1408180_._3_._peg_._2049

14. Galactitol transport via PEP:Pyr PTS
   Phosphoenolpyruvate [cytosol] + Dulcose [extracellular] <-> Pyruvate [cytosol] + Galactitol 1-phosphate [cytosol]
   Genes: (1408180_._3_._peg_._1444 or 1408180_._3_._peg_._786) and (1408180_._3_._peg_._2794 or 1408180_._3_._peg_._2883)

15. N-Acetyl-D-glucosamine transport via PEP:Pyr PTS
   Phosphoenolpyruvate [cytosol] + N-Acetyl-D-glucosamine [extracellular] <-> Pyruvate [cytosol] + N-Acetyl-D-glucosamine 6-phosphate [cytosol]
   Genes: 1408180_._3_._peg_._2794 or 1408180_._3_._peg_._2883

16. arbutin transport via PEP:Pyr PTS
   Phosphoenolpyruvate [cytosol] + Ursin [extracellular] <-> Pyruvate [cytosol] + Arbutin-6P [cytosol]
   Genes: (1408180_._3_._peg_._2127 or 1408180_._3_._peg_._237 or 1408180_._3_._peg_._831) and (1408180_._3_._peg_._2127 or 1408180_._3_._peg_._237 or 1408180_._3_._peg_._831) and (1408180_._3_._peg_._2127 or 1408180_._3_._peg_._237 or 1408180_._3_._peg_._831) and (1408180_._3_._peg_._2794 or 1408180_._3_._peg_._2883)

17. Lactose transport via PEP:Pyr PTS
   Phosphoenolpyruvate [cytosol] + LACT [extracellular] <-> Pyruvate [cytosol] + Lactose-6-phosphate [cytosol]
   Genes: (1408180_._3_._peg_._1014 or 1408180_._3_._peg_._2894) or (1408180_._3_._peg_._1016 or 1408180_._3_._peg_._2892) or (1408180_._3_._peg_._1014 or 1408180_._3_._peg_._2894)

18. D-sorbitol transport via PEP:Pyr PTS
   Phosphoenolpyruvate [cytosol] + Sorbitol [extracellular] <-> Pyruvate [cytosol] + Sorbitol 6-phosphate [cytosol]
   Genes: (1408180_._3_._peg_._2794 or 1408180_._3_._peg_._2883) and 1408180_._3_._peg_._1382 and 1408180_._3_._peg_._1384

19. D-mannose transport via PEP:Pyr PTS
   Phosphoenolpyruvate [cytosol] + D-Mannose [extracellular] <-> Pyruvate [cytosol] + D-mannose-6-phosphate [cytosol]
   Genes: 1408180_._3_._peg_._1272 or ((1408180_._3_._peg_._1270 or 1408180_._3_._peg_._876) and (1408180_._3_._peg_._2794 or 1408180_._3_._peg_._2883) and 1408180_._3_._peg_._1270 and 1408180_._3_._peg_._1271)

20. D-glucose transport via PEP:Pyr PTS
   D-Glucose [extracellular] + Phosphoenolpyruvate [cytosol] <-> Pyruvate [cytosol] + D-glucose-6-phosphate [cytosol]
   Genes: (1408180_._3_._peg_._2794 or 1408180_._3_._peg_._2883) or ((1408180_._3_._peg_._1402 or 1408180_._3_._peg_._842) and (1408180_._3_._peg_._1402 or 1408180_._3_._peg_._842))

21. trehalose transport via PEP:Pyr PTS
   Phosphoenolpyruvate [cytosol] + TRHL [extracellular] <-> Pyruvate [cytosol] + Trehalose 6-phosphate [cytosol]
   Genes: (1408180_._3_._peg_._2794 or 1408180_._3_._peg_._2883) and 1408180_._3_._peg_._973 and 1408180_._3_._peg_._973

22. cellobiose transport via PEP:Pyr PTS
   Phosphoenolpyruvate [cytosol] + CELB [extracellular] <-> Pyruvate [cytosol] + cellobiose 6-phoshate [cytosol]
   Genes: ((1408180_._3_._peg_._1284 or 1408180_._3_._peg_._1737 or 1408180_._3_._peg_._2015) and (1408180_._3_._peg_._1287 or 1408180_._3_._peg_._1735 or 1408180_._3_._peg_._2019)) or (1408180_._3_._peg_._1285 or 1408180_._3_._peg_._1738 or 1408180_._3_._peg_._2181)

23. Cadmium-translocating P-type ATPase, EC 3.6.3.3, 3.6.3.46, 3.A.3.-.-
   H2O [cytosol] + ATP [cytosol] + Cd2+ [cytosol] -> ADP [cytosol] + Phosphate [cytosol] + H+ [cytosol] + Cd2+ [extracellular]
   Genes: 1408180_._3_._peg_._1762 or 1408180_._3_._peg_._2603

24. ATP phosphohydrolase (glycerol-3-phosphate-importing), EC 3.6.3.20, 7.6.2.j
   H2O [cytosol] + ATP [cytosol] + Glycerol-3-phosphate [extracellular] -> ADP [cytosol] + Phosphate [cytosol] + H+ [cytosol] + Glycerol-3-phosphate [cytosol]
   Genes: 1408180_._3_._peg_._1340 or 1408180_._3_._peg_._1342 or 1408180_._3_._peg_._1341

25. H2Ot5
   H2O [cytosol] -> H2O [extracellular]

26. oligopeptide-transporting ATPase, EC 3.6.3.23, 3.A.1.5.-
   H2O [cytosol] + ATP [cytosol] + Cys-Gly [extracellular] -> ADP [cytosol] + Phosphate [cytosol] + H+ [cytosol] + Cys-Gly [cytosol]
   Genes: (1408180_._3_._peg_._2003 or 1408180_._3_._peg_._2458 or 1408180_._3_._peg_._2676) or (1408180_._3_._peg_._2005 or 1408180_._3_._peg_._2456 or 1408180_._3_._peg_._2679) or (1408180_._3_._peg_._2004 or 1408180_._3_._peg_._2459 or 1408180_._3_._peg_._2677) or (1408180_._3_._peg_._1309 or 1408180_._3_._peg_._1699 or 1408180_._3_._peg_._2007 or 1408180_._3_._peg_._2455 or 1408180_._3_._peg_._2860 or 1408180_._3_._peg_._348)

27. D-gluconate transport via proton symport, reversible
   H+ [extracellular] + GLCN [extracellular] <-> H+ [cytosol] + GLCN [cytosol]
   Genes: 1408180_._3_._peg_._1624

28. Ammonia transport via diffusion
   NH3 [extracellular] <-> NH3 [cytosol]
   Genes: 1408180_._3_._peg_._1000

29. hexanesulfonate transport via ABC system
   H2O [cytosol] + ATP [cytosol] + hexanesulfonate [extracellular] -> ADP [cytosol] + Phosphate [cytosol] + H+ [cytosol] + hexanesulfonate [cytosol]
   Genes: 1408180_._3_._peg_._2384

30. iron (II) transport via ABC system
   H2O [cytosol] + ATP [cytosol] + Fe2+ [extracellular] -> ADP [cytosol] + Phosphate [cytosol] + H+ [cytosol] + Fe2+ [cytosol]
   Genes: 1408180_._3_._peg_._2735 or 1408180_._3_._peg_._2736

31. oligopeptide-transporting ATPase, EC 3.6.3.23, 3.A.1.5.-
   H2O [cytosol] + ATP [cytosol] + Gly-Met [extracellular] -> ADP [cytosol] + Phosphate [cytosol] + H+ [cytosol] + Gly-Met [cytosol]
   Genes: (1408180_._3_._peg_._2003 or 1408180_._3_._peg_._2458 or 1408180_._3_._peg_._2676) or (1408180_._3_._peg_._2005 or 1408180_._3_._peg_._2456 or 1408180_._3_._peg_._2679) or (1408180_._3_._peg_._2004 or 1408180_._3_._peg_._2459 or 1408180_._3_._peg_._2677) or (1408180_._3_._peg_._1309 or 1408180_._3_._peg_._1699 or 1408180_._3_._peg_._2007 or 1408180_._3_._peg_._2455 or 1408180_._3_._peg_._2860 or 1408180_._3_._peg_._348)

32. phosphate-transporting ATPase, EC 3.6.3.27, 3.A.1.7.-, 7.3.2.1
   H2O [cytosol] + ATP [cytosol] + Phosphate [extracellular] <-> ADP [cytosol] + 2 Phosphate [cytosol] + H+ [cytosol]
   Genes: (1408180_._3_._peg_._420 or 1408180_._3_._peg_._70) and (1408180_._3_._peg_._73 or 1408180_._3_._peg_._74) and 1408180_._3_._peg_._71 and 1408180_._3_._peg_._72

33. nonpolar-amino-acid-transporting ATPase, EC 3.6.3.22
   H2O [cytosol] + ATP [cytosol] + L-Methionine [extracellular] -> ADP [cytosol] + Phosphate [cytosol] + L-Methionine [cytosol] + H+ [cytosol]
   Genes: (1408180_._3_._peg_._1920 or 1408180_._3_._peg_._315 or 1408180_._3_._peg_._318 or 1408180_._3_._peg_._880) and 1408180_._3_._peg_._320

34. cytochrome oxidase bo3 (ubiquinol-8: 2.5 protons)
   0.5 O2 [cytosol] + 2.5 H+ [cytosol] + Ubiquinol-8 [cytosol] -> H2O [cytosol] + 2.5 H+ [extracellular] + Ubiquinone-8 [cytosol]
   Genes: (1408180_._3_._peg_._1880 or 1408180_._3_._peg_._1881 or 1408180_._3_._peg_._1882 or 1408180_._3_._peg_._2136) and (1408180_._3_._peg_._1880 or 1408180_._3_._peg_._1881 or 1408180_._3_._peg_._1882 or 1408180_._3_._peg_._2137)

35. Choline ABC transport
   H2O [cytosol] + ATP [cytosol] + Choline sulfate [extracellular] -> ADP [cytosol] + Phosphate [cytosol] + H+ [cytosol] + Choline sulfate [cytosol]
   Genes: 1408180_._3_._peg_._1826

36. zinc transport via ABC system, EC 3.A.1.15.-, 7.2.2.s
   H2O [cytosol] + ATP [cytosol] + Zn2+ [extracellular] -> ADP [cytosol] + Phosphate [cytosol] + Zn2+ [cytosol] + H+ [cytosol]
   Genes: 1408180_._3_._peg_._1622

37. choline transport via ABC system
   H2O [cytosol] + ATP [cytosol] + Choline [extracellular] -> ADP [cytosol] + Phosphate [cytosol] + H+ [cytosol] + Choline [cytosol]
   Genes: 1408180_._3_._peg_._1826

38. oligopeptide-transporting ATPase, EC 3.6.3.23, 3.A.1.5.-
   H2O [cytosol] + ATP [cytosol] + ala-L-asp-L [extracellular] -> ADP [cytosol] + Phosphate [cytosol] + H+ [cytosol] + ala-L-asp-L [cytosol]
   Genes: (1408180_._3_._peg_._2003 or 1408180_._3_._peg_._2458 or 1408180_._3_._peg_._2676) or (1408180_._3_._peg_._2005 or 1408180_._3_._peg_._2456 or 1408180_._3_._peg_._2679) or (1408180_._3_._peg_._2004 or 1408180_._3_._peg_._2459 or 1408180_._3_._peg_._2677) or (1408180_._3_._peg_._1309 or 1408180_._3_._peg_._1699 or 1408180_._3_._peg_._2007 or 1408180_._3_._peg_._2455 or 1408180_._3_._peg_._2860 or 1408180_._3_._peg_._348)

39. melibiose transport in via symport
   H+ [extracellular] + Melibiose [extracellular] <-> H+ [cytosol] + Melibiose [cytosol]
   Genes: 1408180_._3_._peg_._2741

40. ethanesulfonate transport via ABC system
   H2O [cytosol] + ATP [cytosol] + ethanesulfonate [extracellular] -> ADP [cytosol] + Phosphate [cytosol] + H+ [cytosol] + ethanesulfonate [cytosol]
   Genes: 1408180_._3_._peg_._2384

41. ATP phosphohydrolase (taurine-importing), EC 3.6.3.36, 3.A.1.17.-
   H2O [cytosol] + ATP [cytosol] + Taurine [extracellular] -> ADP [cytosol] + Phosphate [cytosol] + H+ [cytosol] + Taurine [cytosol]
   Genes: 1408180_._3_._peg_._2384

42. Gly-Phe ABC transporters, EC 3.A.1.5.-
   H2O [cytosol] + ATP [cytosol] + Gly-Phe [extracellular] -> ADP [cytosol] + Phosphate [cytosol] + H+ [cytosol] + Gly-Phe [cytosol]
   Genes: (1408180_._3_._peg_._2003 or 1408180_._3_._peg_._2458 or 1408180_._3_._peg_._2676) or (1408180_._3_._peg_._2005 or 1408180_._3_._peg_._2456 or 1408180_._3_._peg_._2679) or (1408180_._3_._peg_._2004 or 1408180_._3_._peg_._2459 or 1408180_._3_._peg_._2677) or (1408180_._3_._peg_._1309 or 1408180_._3_._peg_._1699 or 1408180_._3_._peg_._2007 or 1408180_._3_._peg_._2455 or 1408180_._3_._peg_._2860 or 1408180_._3_._peg_._348)

43. D-serine transport via proton symport, EC 2.A.3.1.-
   H+ [extracellular] + D-Serine [extracellular] <-> H+ [cytosol] + D-Serine [cytosol]
   Genes: 1408180_._3_._peg_._168

44. SERt2, EC 2.A.42.-.-
   L-Serine [extracellular] + H+ [extracellular] <-> L-Serine [cytosol] + H+ [cytosol]
   Genes: 1408180_._3_._peg_._168

45. D-xylose transport in via proton symport
   H+ [extracellular] + Xylose [extracellular] <-> H+ [cytosol] + Xylose [cytosol]
   Genes: 1408180_._3_._peg_._937

46. D-methionine transport via ABC system, EC 7.4.2.j
   H2O [cytosol] + ATP [cytosol] + D-Methionine [extracellular] -> ADP [cytosol] + Phosphate [cytosol] + H+ [cytosol] + D-Methionine [cytosol]
   Genes: (1408180_._3_._peg_._1920 or 1408180_._3_._peg_._315 or 1408180_._3_._peg_._318 or 1408180_._3_._peg_._880) and 1408180_._3_._peg_._320

47. Butyro-betaine ABC transport
   H2O [cytosol] + ATP [cytosol] + Butyro-betaine [extracellular] -> ADP [cytosol] + Phosphate [cytosol] + H+ [cytosol] + Butyro-betaine [cytosol]
   Genes: (1408180_._3_._peg_._1494 or 1408180_._3_._peg_._2091) and (1408180_._3_._peg_._1494 or 1408180_._3_._peg_._2092) and (1408180_._3_._peg_._1495 or 1408180_._3_._peg_._2093)

48. Gly-Cys ABC transporters, EC 3.A.1.5.-
   H2O [cytosol] + ATP [cytosol] + Gly-Cys [extracellular] -> ADP [cytosol] + Phosphate [cytosol] + H+ [cytosol] + Gly-Cys [cytosol]
   Genes: (1408180_._3_._peg_._2003 or 1408180_._3_._peg_._2458 or 1408180_._3_._peg_._2676) or (1408180_._3_._peg_._2005 or 1408180_._3_._peg_._2456 or 1408180_._3_._peg_._2679) or (1408180_._3_._peg_._2004 or 1408180_._3_._peg_._2459 or 1408180_._3_._peg_._2677) or (1408180_._3_._peg_._1309 or 1408180_._3_._peg_._1699 or 1408180_._3_._peg_._2007 or 1408180_._3_._peg_._2455 or 1408180_._3_._peg_._2860 or 1408180_._3_._peg_._348)

49. Xanthine ion-coupled transport, EC 2.A.40.-.-
   H+ [extracellular] + XAN [extracellular] <-> H+ [cytosol] + XAN [cytosol]
   Genes: 1408180_._3_._peg_._251

50. oligopeptide-transporting ATPase, EC 3.6.3.23, 3.A.1.5.-
   H2O [cytosol] + ATP [cytosol] + Gly-Gln [extracellular] -> ADP [cytosol] + Phosphate [cytosol] + H+ [cytosol] + Gly-Gln [cytosol]
   Genes: (1408180_._3_._peg_._2003 or 1408180_._3_._peg_._2458 or 1408180_._3_._peg_._2676) or (1408180_._3_._peg_._2005 or 1408180_._3_._peg_._2456 or 1408180_._3_._peg_._2679) or (1408180_._3_._peg_._2004 or 1408180_._3_._peg_._2459 or 1408180_._3_._peg_._2677) or (1408180_._3_._peg_._1309 or 1408180_._3_._peg_._1699 or 1408180_._3_._peg_._2007 or 1408180_._3_._peg_._2455 or 1408180_._3_._peg_._2860 or 1408180_._3_._peg_._348)

51. riboflavin transport in via proton symport
   H+ [extracellular] + Riboflavin [extracellular] <-> H+ [cytosol] + Riboflavin [cytosol]
   Genes: 1408180_._3_._peg_._508

52. ATP phosphohydrolase (disaccharide-importing), EC 3.6.3.18
   H2O [cytosol] + ATP [cytosol] + Amylotriose [extracellular] -> ADP [cytosol] + Phosphate [cytosol] + H+ [cytosol] + Amylotriose [cytosol]
   Genes: 1408180_._3_._peg_._126

53. D-alanine transport via proton symport, EC 2.A.3.1.-
   H+ [extracellular] + D-Alanine [extracellular] <-> H+ [cytosol] + D-Alanine [cytosol]
   Genes: 1408180_._3_._peg_._168 or 1408180_._3_._peg_._168

54. monosaccharide-transporting ATPase, EC 3.6.3.17
   H2O [cytosol] + ATP [cytosol] + Thyminose [extracellular] -> ADP [cytosol] + Phosphate [cytosol] + H+ [cytosol] + Thyminose [cytosol]
   Genes: 1408180_._3_._peg_._747 and 1408180_._3_._peg_._748 and 1408180_._3_._peg_._749

55. Maltose-ABC transport, EC 3.6.3.18, 3.6.3.19, 3.A.1.1.-
   H2O [cytosol] + ATP [cytosol] + Maltose [extracellular] -> ADP [cytosol] + Phosphate [cytosol] + H+ [cytosol] + Maltose [cytosol]
   Genes: 1408180_._3_._peg_._126

56. Isethionate transport via ABC system
   H2O [cytosol] + ATP [cytosol] + Isethionate [extracellular] -> ADP [cytosol] + Phosphate [cytosol] + H+ [cytosol] + Isethionate [cytosol]
   Genes: 1408180_._3_._peg_._2384

57. butanesulfonate transport via ABC system
   H2O [cytosol] + ATP [cytosol] + butanesulfonate [extracellular] -> ADP [cytosol] + Phosphate [cytosol] + H+ [cytosol] + butanesulfonate [cytosol]
   Genes: 1408180_._3_._peg_._2384

58. L-lysine reversible transport via proton symport
   L-Lysine [extracellular] + H+ [extracellular] <-> L-Lysine [cytosol] + H+ [cytosol]
   Genes: 1408180_._3_._peg_._2625

59. Glycine betaine transport via ABC system, EC 3.A.1.12.-
   H2O [cytosol] + ATP [cytosol] + BET [extracellular] -> ADP [cytosol] + Phosphate [cytosol] + H+ [cytosol] + BET [cytosol]
   Genes: ((1408180_._3_._peg_._1494 or 1408180_._3_._peg_._2091) and (1408180_._3_._peg_._1494 or 1408180_._3_._peg_._2092) and (1408180_._3_._peg_._1495 or 1408180_._3_._peg_._2093)) or (1408180_._3_._peg_._1495 or 1408180_._3_._peg_._2093)

60. Gly-Try ABC transporters, EC 3.A.1.5.-
   H2O [cytosol] + ATP [cytosol] + Gly-Tyr [extracellular] -> ADP [cytosol] + Phosphate [cytosol] + H+ [cytosol] + Gly-Tyr [cytosol]
   Genes: (1408180_._3_._peg_._2003 or 1408180_._3_._peg_._2458 or 1408180_._3_._peg_._2676) or (1408180_._3_._peg_._2005 or 1408180_._3_._peg_._2456 or 1408180_._3_._peg_._2679) or (1408180_._3_._peg_._2004 or 1408180_._3_._peg_._2459 or 1408180_._3_._peg_._2677) or (1408180_._3_._peg_._1309 or 1408180_._3_._peg_._1699 or 1408180_._3_._peg_._2007 or 1408180_._3_._peg_._2455 or 1408180_._3_._peg_._2860 or 1408180_._3_._peg_._348)

61. ATP phosphohydrolase (ferric-ion-transporting), EC 3.6.3.30, 7.2.2.e
   H2O [cytosol] + ATP [cytosol] + fe3 [extracellular] -> ADP [cytosol] + Phosphate [cytosol] + H+ [cytosol] + fe3 [cytosol]

62. Proton sodium antiport
   H+ [cytosol] + Na+ [extracellular] <-> H+ [extracellular] + Na+ [cytosol]
   Genes: 1408180_._3_._peg_._1110 or 1408180_._3_._peg_._989 or 1408180_._3_._peg_._989

63. manganese transport in via proton symport, EC 2.A.55.-.-
   Mn2+ [extracellular] + H+ [extracellular] -> Mn2+ [cytosol] + H+ [cytosol]
   Genes: 1408180_._3_._peg_._2356 or 1408180_._3_._peg_._2719

64. cobalt transport in/out via permease (no H+)
   Co2+ [cytosol] <-> Co2+ [extracellular]
   Genes: 1408180_._3_._peg_._1093 or 1408180_._3_._peg_._38

65. arsenobetaine transport in via ABC system
   H2O [cytosol] + ATP [cytosol] + ARSENOBETAINE [extracellular] -> ADP [cytosol] + Phosphate [cytosol] + H+ [cytosol] + ARSENOBETAINE [cytosol]
   Genes: (1408180_._3_._peg_._1494 or 1408180_._3_._peg_._2091) and (1408180_._3_._peg_._1494 or 1408180_._3_._peg_._2092) and (1408180_._3_._peg_._1495 or 1408180_._3_._peg_._2093)

66. L-methionine S-oxide transport via ABC system
   H2O [cytosol] + ATP [cytosol] + L-Methionine S-oxide [extracellular] -> ADP [cytosol] + Phosphate [cytosol] + H+ [cytosol] + L-Methionine S-oxide [cytosol]
   Genes: (1408180_._3_._peg_._1920 or 1408180_._3_._peg_._315 or 1408180_._3_._peg_._318 or 1408180_._3_._peg_._880) and 1408180_._3_._peg_._320

67. Mercury (Hg+2) ABC transporter
   H2O [cytosol] + ATP [cytosol] + Hg2+ [cytosol] -> ADP [cytosol] + Phosphate [cytosol] + H+ [cytosol] + Hg2+ [extracellular]
   Genes: 1408180_._3_._peg_._1762 or 1408180_._3_._peg_._2603

68. oligopeptide-transporting ATPase, EC 3.6.3.23, 3.A.1.5.-
   H2O [cytosol] + ATP [cytosol] + Ala-Leu [extracellular] -> ADP [cytosol] + Phosphate [cytosol] + H+ [cytosol] + Ala-Leu [cytosol]
   Genes: (1408180_._3_._peg_._2003 or 1408180_._3_._peg_._2458 or 1408180_._3_._peg_._2676) or (1408180_._3_._peg_._2005 or 1408180_._3_._peg_._2456 or 1408180_._3_._peg_._2679) or (1408180_._3_._peg_._2004 or 1408180_._3_._peg_._2459 or 1408180_._3_._peg_._2677) or (1408180_._3_._peg_._1309 or 1408180_._3_._peg_._1699 or 1408180_._3_._peg_._2007 or 1408180_._3_._peg_._2455 or 1408180_._3_._peg_._2860 or 1408180_._3_._peg_._348)

69. cysteate transport via ABC system
   H2O [cytosol] + ATP [cytosol] + L-Cysteate [extracellular] -> ADP [cytosol] + Phosphate [cytosol] + H+ [cytosol] + L-Cysteate [cytosol]
   Genes: 1408180_._3_._peg_._2384

70. oligopeptide-transporting ATPase, EC 3.6.3.23
   H2O [cytosol] + ATP [cytosol] + gly-asp-L [extracellular] -> ADP [cytosol] + Phosphate [cytosol] + H+ [cytosol] + gly-asp-L [cytosol]
   Genes: (1408180_._3_._peg_._2003 or 1408180_._3_._peg_._2458 or 1408180_._3_._peg_._2676) or (1408180_._3_._peg_._2005 or 1408180_._3_._peg_._2456 or 1408180_._3_._peg_._2679) or (1408180_._3_._peg_._2004 or 1408180_._3_._peg_._2459 or 1408180_._3_._peg_._2677) or (1408180_._3_._peg_._1309 or 1408180_._3_._peg_._1699 or 1408180_._3_._peg_._2007 or 1408180_._3_._peg_._2455 or 1408180_._3_._peg_._2860 or 1408180_._3_._peg_._348)

71. MOPS transport via ABC system
   H2O [cytosol] + ATP [cytosol] + MOPS [extracellular] -> ADP [cytosol] + Phosphate [cytosol] + H+ [cytosol] + MOPS [cytosol]
   Genes: 1408180_._3_._peg_._2384

72. cytochrome oxidase bd (menaquinol-8: 2 protons)
   0.5 O2 [cytosol] + 2 H+ [cytosol] + Menaquinol 8 [cytosol] -> H2O [cytosol] + 2 H+ [extracellular] + Menaquinone 8 [cytosol]
   Genes: (1408180_._3_._peg_._1880 or 1408180_._3_._peg_._1881 or 1408180_._3_._peg_._1882 or 1408180_._3_._peg_._2137) or (1408180_._3_._peg_._1880 or 1408180_._3_._peg_._1881 or 1408180_._3_._peg_._1882 or 1408180_._3_._peg_._2136)

73. Crotono-betaine ABC transport
   H2O [cytosol] + ATP [cytosol] + crotonobetaine [extracellular] -> ADP [cytosol] + Phosphate [cytosol] + H+ [cytosol] + crotonobetaine [cytosol]
   Genes: (1408180_._3_._peg_._1494 or 1408180_._3_._peg_._2091) and (1408180_._3_._peg_._1494 or 1408180_._3_._peg_._2092) and (1408180_._3_._peg_._1495 or 1408180_._3_._peg_._2093)

74. sulfoacetate transport via ABC system
   H2O [cytosol] + ATP [cytosol] + Sulfoacetate [extracellular] -> ADP [cytosol] + Phosphate [cytosol] + H+ [cytosol] + Sulfoacetate [cytosol]
   Genes: 1408180_._3_._peg_._2384

75. Dipeptide transport via ABC system (gly-pro-L), EC 3.A.1.5.-
   H2O [cytosol] + ATP [cytosol] + gly-pro-L [extracellular] -> ADP [cytosol] + Phosphate [cytosol] + H+ [cytosol] + gly-pro-L [cytosol]
   Genes: (1408180_._3_._peg_._2003 or 1408180_._3_._peg_._2458 or 1408180_._3_._peg_._2676) or (1408180_._3_._peg_._2005 or 1408180_._3_._peg_._2456 or 1408180_._3_._peg_._2679) or (1408180_._3_._peg_._2004 or 1408180_._3_._peg_._2459 or 1408180_._3_._peg_._2677) or (1408180_._3_._peg_._1309 or 1408180_._3_._peg_._1699 or 1408180_._3_._peg_._2007 or 1408180_._3_._peg_._2455 or 1408180_._3_._peg_._2860 or 1408180_._3_._peg_._348)

76. maltohexaose transport via ABC system
   H2O [cytosol] + ATP [cytosol] + Maltohexaose [extracellular] -> ADP [cytosol] + Phosphate [cytosol] + H+ [cytosol] + Maltohexaose [cytosol]
   Genes: 1408180_._3_._peg_._126

77. Gly-Leu ABC transporters, EC 3.A.1.5.-
   H2O [cytosol] + ATP [cytosol] + Gly-Leu [extracellular] -> ADP [cytosol] + Phosphate [cytosol] + H+ [cytosol] + Gly-Leu [cytosol]
   Genes: (1408180_._3_._peg_._2003 or 1408180_._3_._peg_._2458 or 1408180_._3_._peg_._2676) or (1408180_._3_._peg_._2005 or 1408180_._3_._peg_._2456 or 1408180_._3_._peg_._2679) or (1408180_._3_._peg_._2004 or 1408180_._3_._peg_._2459 or 1408180_._3_._peg_._2677) or (1408180_._3_._peg_._1309 or 1408180_._3_._peg_._1699 or 1408180_._3_._peg_._2007 or 1408180_._3_._peg_._2455 or 1408180_._3_._peg_._2860 or 1408180_._3_._peg_._348)

78. ABC-type manganese permease complex, EC 3.6.3.35, 3.A.1.15.-, 7.2.2.c
   H2O [cytosol] + ATP [cytosol] + Mn2+ [extracellular] -> ADP [cytosol] + Phosphate [cytosol] + Mn2+ [cytosol] + H+ [cytosol]
   Genes: 1408180_._3_._peg_._2364 and 1408180_._3_._peg_._2365 and 1408180_._3_._peg_._2366

79. O2 transport via diffusion
   O2 [extracellular] <-> O2 [cytosol]

80. Dipeptide transport via ABC system (gly-glu)
   H2O [cytosol] + ATP [cytosol] + gly-glu-L [extracellular] -> ADP [cytosol] + Phosphate [cytosol] + H+ [cytosol] + gly-glu-L [cytosol]
   Genes: (1408180_._3_._peg_._2003 or 1408180_._3_._peg_._2458 or 1408180_._3_._peg_._2676) or (1408180_._3_._peg_._2005 or 1408180_._3_._peg_._2456 or 1408180_._3_._peg_._2679) or (1408180_._3_._peg_._2004 or 1408180_._3_._peg_._2459 or 1408180_._3_._peg_._2677) or (1408180_._3_._peg_._1309 or 1408180_._3_._peg_._1699 or 1408180_._3_._peg_._2007 or 1408180_._3_._peg_._2455 or 1408180_._3_._peg_._2860 or 1408180_._3_._peg_._348)

81. methanesulfonate transport via ABC system
   H2O [cytosol] + ATP [cytosol] + methanesulfonate [extracellular] -> ADP [cytosol] + Phosphate [cytosol] + H+ [cytosol] + methanesulfonate [cytosol]
   Genes: 1408180_._3_._peg_._2384

82. oligopeptide-transporting ATPase, EC 3.6.3.23, 3.A.1.5.-
   H2O [cytosol] + ATP [cytosol] + Ala-Gln [extracellular] -> ADP [cytosol] + Phosphate [cytosol] + H+ [cytosol] + Ala-Gln [cytosol]
   Genes: (1408180_._3_._peg_._2003 or 1408180_._3_._peg_._2458 or 1408180_._3_._peg_._2676) or (1408180_._3_._peg_._2005 or 1408180_._3_._peg_._2456 or 1408180_._3_._peg_._2679) or (1408180_._3_._peg_._2004 or 1408180_._3_._peg_._2459 or 1408180_._3_._peg_._2677) or (1408180_._3_._peg_._1309 or 1408180_._3_._peg_._1699 or 1408180_._3_._peg_._2007 or 1408180_._3_._peg_._2455 or 1408180_._3_._peg_._2860 or 1408180_._3_._peg_._348)

83. Uracil permease, EC 2.A.40.-.-
   H+ [extracellular] + Uracil [extracellular] <-> H+ [cytosol] + Uracil [cytosol]
   Genes: 1408180_._3_._peg_._589

84. ATP phosphohydrolase (polar-amino-acid-importing), EC 3.6.3.21, 7.4.2.1
   H2O [cytosol] + ATP [cytosol] + L-Glutamine [extracellular] -> ADP [cytosol] + Phosphate [cytosol] + L-Glutamine [cytosol] + H+ [cytosol]
   Genes: 1408180_._3_._peg_._1250 or 1408180_._3_._peg_._1950

85. Dipeptide transport via ABC system (met-ala), EC 3.A.1.5.-
   H2O [cytosol] + ATP [cytosol] + met-L-ala-L [extracellular] -> ADP [cytosol] + Phosphate [cytosol] + H+ [cytosol] + met-L-ala-L [cytosol]
   Genes: (1408180_._3_._peg_._2003 or 1408180_._3_._peg_._2458 or 1408180_._3_._peg_._2676) or (1408180_._3_._peg_._2005 or 1408180_._3_._peg_._2456 or 1408180_._3_._peg_._2679) or (1408180_._3_._peg_._2004 or 1408180_._3_._peg_._2459 or 1408180_._3_._peg_._2677) or (1408180_._3_._peg_._1309 or 1408180_._3_._peg_._1699 or 1408180_._3_._peg_._2007 or 1408180_._3_._peg_._2455 or 1408180_._3_._peg_._2860 or 1408180_._3_._peg_._348)

86. Dipeptide transport via ABC system (gly-asn), EC 3.A.1.5.-
   H2O [cytosol] + ATP [cytosol] + gly-asn-L [extracellular] -> ADP [cytosol] + Phosphate [cytosol] + H+ [cytosol] + gly-asn-L [cytosol]
   Genes: (1408180_._3_._peg_._2003 or 1408180_._3_._peg_._2458 or 1408180_._3_._peg_._2676) or (1408180_._3_._peg_._2005 or 1408180_._3_._peg_._2456 or 1408180_._3_._peg_._2679) or (1408180_._3_._peg_._2004 or 1408180_._3_._peg_._2459 or 1408180_._3_._peg_._2677) or (1408180_._3_._peg_._1309 or 1408180_._3_._peg_._1699 or 1408180_._3_._peg_._2007 or 1408180_._3_._peg_._2455 or 1408180_._3_._peg_._2860 or 1408180_._3_._peg_._348)

87. Potassium uptake, EC 1.A.1.-.-
   K+ [extracellular] <-> K+ [cytosol]
   Genes: 1408180_._3_._peg_._1160

88. oligopeptide-transporting ATPase, EC 3.6.3.23, 3.A.1.5.-
   H2O [cytosol] + ATP [cytosol] + Ala-His [extracellular] -> ADP [cytosol] + Phosphate [cytosol] + H+ [cytosol] + Ala-His [cytosol]
   Genes: (1408180_._3_._peg_._2003 or 1408180_._3_._peg_._2458 or 1408180_._3_._peg_._2676) or (1408180_._3_._peg_._2005 or 1408180_._3_._peg_._2456 or 1408180_._3_._peg_._2679) or (1408180_._3_._peg_._2004 or 1408180_._3_._peg_._2459 or 1408180_._3_._peg_._2677) or (1408180_._3_._peg_._1309 or 1408180_._3_._peg_._1699 or 1408180_._3_._peg_._2007 or 1408180_._3_._peg_._2455 or 1408180_._3_._peg_._2860 or 1408180_._3_._peg_._348)

89. thiamine transport via ABC system, EC 7.6.2.p
   H2O [cytosol] + ATP [cytosol] + Thiamin [extracellular] -> ADP [cytosol] + Phosphate [cytosol] + H+ [cytosol] + Thiamin [cytosol]
   Genes: 1408180_._3_._peg_._735 and 1408180_._3_._peg_._736

90. Myo-inositol transporter 1
   H+ [extracellular] + L-Inositol [extracellular] <-> H+ [cytosol] + L-Inositol [cytosol]
   Genes: 1408180_._3_._peg_._1641 or 1408180_._3_._peg_._2619

91. CO2 transporter via diffusion
   CO2 [extracellular] <-> CO2 [cytosol]

92. folate transport via proton simport
   H+ [extracellular] + Folate [extracellular] -> H+ [cytosol] + Folate [cytosol]

93. calcium transport in/out via proton antiporter, EC 2.A.19.-.-
   Ca2+ [extracellular] + H+ [cytosol] -> Ca2+ [cytosol] + H+ [extracellular]

94. Pantothenate sodium symporter
   PAN [extracellular] + Na+ [extracellular] -> PAN [cytosol] + Na+ [cytosol]

95. ATP phosphohydrolase (polar-amino-acid-importing), EC 3.6.3.21, 3.A.1.3.-
   H2O [cytosol] + ATP [cytosol] + L-Arginine [extracellular] -> ADP [cytosol] + Phosphate [cytosol] + L-Arginine [cytosol] + H+ [cytosol]

96. NADH dehydrogenase (demethylmenaquinone-8 & 2.8 protons), EC 1.6.5.3
   NAD [cytosol] + 2.8 H+ [extracellular] + 2-Demethylmenaquinol 8 [cytosol] -> NADH [cytosol] + 3.8 H+ [cytosol] + 2-Demethylmenaquinone 8 [cytosol]

97. spermidine transport via ABC system, EC 3.6.3.31
   H2O [cytosol] + ATP [cytosol] + Spermidine [extracellular] -> ADP [cytosol] + Phosphate [cytosol] + H+ [cytosol] + Spermidine [cytosol]

98. Menaquinone transport
   Menaquinone 7 [extracellular] -> Menaquinone 7 [cytosol]

99. Octadecanoate transport via proton symport
   H+ [extracellular] + ocdca [extracellular] -> H+ [cytosol] + ocdca [cytosol]

100. chlorideion transport out via diffusion
   Cl- [extracellular] -> Cl- [cytosol]

101. nonpolar-amino-acid-transporting ATPase, EC 3.6.3.22
   H2O [cytosol] + ATP [cytosol] + L-Valine [extracellular] -> ADP [cytosol] + Phosphate [cytosol] + H+ [cytosol] + L-Valine [cytosol]

102. Heme transport via ABC system
   H2O [cytosol] + ATP [cytosol] + Heme [extracellular] -> ADP [cytosol] + Phosphate [cytosol] + Heme [cytosol] + H+ [cytosol]

103. nonpolar-amino-acid-transporting ATPase, EC 3.6.3.22
   H2O [cytosol] + ATP [cytosol] + L-Isoleucine [extracellular] -> ADP [cytosol] + Phosphate [cytosol] + H+ [cytosol] + L-Isoleucine [cytosol]

104. sulfate transport in via proton symport, EC 2.A.53.-.-
   Sulfate [extracellular] + H+ [extracellular] -> Sulfate [cytosol] + H+ [cytosol]

105. L-tryptophan transport in via proton symport, EC 2.A.3.1.-
   L-Tryptophan [extracellular] + H+ [extracellular] -> L-Tryptophan [cytosol] + H+ [cytosol]

106. NMN permease
   Nicotinamide ribonucleotide [extracellular] -> Nicotinamide ribonucleotide [cytosol]

107. Copper transport via ABC system
   H2O [cytosol] + ATP [cytosol] + Cu2+ [extracellular] -> ADP [cytosol] + Phosphate [cytosol] + Cu2+ [cytosol] + H+ [cytosol]
   Genes: 1408180_._3_._peg_._1762 or 1408180_._3_._peg_._2603

108. Copper-transporting ATPase, EC 3.6.3.-, 3.6.3.4, 3.A.3.-.-
   H2O [cytosol] + ATP [cytosol] + Cu2+ [cytosol] -> ADP [cytosol] + Phosphate [cytosol] + Cu2+ [extracellular] + H+ [cytosol]
   Genes: 1408180_._3_._peg_._1762 or 1408180_._3_._peg_._2603

109. Mg2+-importing ATPase, EC 3.6.3.2, 7.2.2.m
   H2O [cytosol] + ATP [cytosol] + Mg [extracellular] -> ADP [cytosol] + Phosphate [cytosol] + H+ [cytosol] + Mg [cytosol]

110. magnesium transport in/out via permease (no H+), EC 1.A.35.-.-
   Mg [cytosol] <-> Mg [extracellular]
   Genes: 1408180_._3_._peg_._1093 or 1408180_._3_._peg_._38

111. monosaccharide-transporting ATPase, EC 3.6.3.17
   H2O [cytosol] + ATP [cytosol] + D-Ribose [extracellular] -> ADP [cytosol] + Phosphate [cytosol] + H+ [cytosol] + D-Ribose [cytosol]
   Genes: 1408180_._3_._peg_._747 and 1408180_._3_._peg_._748 and 1408180_._3_._peg_._749

112. D-ribose transport out via ABC system, EC 3.A.1.2.-
   H2O [cytosol] + ATP [cytosol] + D-Ribose [cytosol] -> ADP [cytosol] + Phosphate [cytosol] + H+ [cytosol] + D-Ribose [extracellular]
   Genes: 1408180_._3_._peg_._747 and 1408180_._3_._peg_._748 and 1408180_._3_._peg_._749

Genes: 1408180_._3_._peg_._1880, 1408180_._3_._peg_._1881, 1408180_._3_._peg_._1882, 1408180_._3_._peg_._2137, 1408180_._3_._peg_._1920, 1408180_._3_._peg_._315, 1408180_._3_._peg_._318, 1408180_._3_._peg_._880, 1408180_._3_._peg_._320, 1408180_._3_._peg_._1762, 1408180_._3_._peg_._2603, 1408180_._3_._peg_._168, 1408180_._3_._peg_._2003, 1408180_._3_._peg_._2458, 1408180_._3_._peg_._2676, 1408180_._3_._peg_._2005, 1408180_._3_._peg_._2456, 1408180_._3_._peg_._2679, 1408180_._3_._peg_._2004, 1408180_._3_._peg_._2459, 1408180_._3_._peg_._2677, 1408180_._3_._peg_._1309, 1408180_._3_._peg_._1699, 1408180_._3_._peg_._2007, 1408180_._3_._peg_._2455, 1408180_._3_._peg_._2860, 1408180_._3_._peg_._348, 1408180_._3_._peg_._2127, 1408180_._3_._peg_._237, 1408180_._3_._peg_._831, 1408180_._3_._peg_._2794, 1408180_._3_._peg_._2883, 1408180_._3_._peg_._484, 1408180_._3_._peg_._847, 1408180_._3_._peg_._1340, 1408180_._3_._peg_._1342, 1408180_._3_._peg_._1341, 1408180_._3_._peg_._1201, 1408180_._3_._peg_._1203, 1408180_._3_._peg_._1624, 1408180_._3_._peg_._1000, 1408180_._3_._peg_._2384, 1408180_._3_._peg_._2735, 1408180_._3_._peg_._2736, 1408180_._3_._peg_._1402, 1408180_._3_._peg_._842, 1408180_._3_._peg_._420, 1408180_._3_._peg_._70, 1408180_._3_._peg_._73, 1408180_._3_._peg_._74, 1408180_._3_._peg_._71, 1408180_._3_._peg_._72, 1408180_._3_._peg_._2136, 1408180_._3_._peg_._1826, 1408180_._3_._peg_._1622, 1408180_._3_._peg_._2049, 1408180_._3_._peg_._2741, 1408180_._3_._peg_._1444, 1408180_._3_._peg_._786, 1408180_._3_._peg_._937, 1408180_._3_._peg_._1494, 1408180_._3_._peg_._2091, 1408180_._3_._peg_._2092, 1408180_._3_._peg_._1495, 1408180_._3_._peg_._2093, 1408180_._3_._peg_._1014, 1408180_._3_._peg_._2894, 1408180_._3_._peg_._1016, 1408180_._3_._peg_._2892, 1408180_._3_._peg_._251, 1408180_._3_._peg_._508, 1408180_._3_._peg_._126, 1408180_._3_._peg_._1382, 1408180_._3_._peg_._1384, 1408180_._3_._peg_._1272, 1408180_._3_._peg_._1270, 1408180_._3_._peg_._876, 1408180_._3_._peg_._1271, 1408180_._3_._peg_._747, 1408180_._3_._peg_._748, 1408180_._3_._peg_._749, 1408180_._3_._peg_._2625, 1408180_._3_._peg_._1110, 1408180_._3_._peg_._989, 1408180_._3_._peg_._2356, 1408180_._3_._peg_._2719, 1408180_._3_._peg_._1093, 1408180_._3_._peg_._38, 1408180_._3_._peg_._973, 1408180_._3_._peg_._2364, 1408180_._3_._peg_._2365, 1408180_._3_._peg_._2366, 1408180_._3_._peg_._589, 1408180_._3_._peg_._1250, 1408180_._3_._peg_._1950, 1408180_._3_._peg_._1160, 1408180_._3_._peg_._735, 1408180_._3_._peg_._736, 1408180_._3_._peg_._1284, 1408180_._3_._peg_._1737, 1408180_._3_._peg_._2015, 1408180_._3_._peg_._1287, 1408180_._3_._peg_._1735, 1408180_._3_._peg_._2019, 1408180_._3_._peg_._1285, 1408180_._3_._peg_._1738, 1408180_._3_._peg_._2181, 1408180_._3_._peg_._1641, 1408180_._3_._peg_._2619

Subsystem: Transport